One subsystem of AGORA2 Escherichia coli STEC MHI813, a genome-scale metabolic model of Escherichia coli STEC MHI813, version 2.01: 4 reactions and 3 genes.

1. Dimethylallyltranstransferase, EC 2.5.1.1
   Dimethylallyl diphosphate + Isopentenyl diphosphate => Geranyl diphosphate + Diphosphate  (cytosol)
   Genes: unknown gene and BD16_RS06960 and BD16_RS21795 and unknown gene

2. Geranyltranstransferase, EC 2.5.1.10
   Geranyl diphosphate + Isopentenyl diphosphate => Farnesyl diphosphate + Diphosphate  (cytosol)
   Genes: BD16_RS06960 and unknown gene and BD16_RS21795 and unknown gene

3. Farnesyltranstransferase, EC 2.5.1.29
   Farnesyl diphosphate + Isopentenyl diphosphate => 2-trans,6-trans,10-trans-geranylgeranyl diphosphate(3-) + Diphosphate  (cytosol)
   Genes: BD16_RS06960

4. Farnesyltranstransferase (Trans, Trans, Cis-Geranylgeranyl Diphosphate-Generating), EC 2.5.1.-
   Farnesyl diphosphate + Isopentenyl diphosphate => Diphosphate + trans,trans,cis-Geranylgeranyl diphosphate  (cytosol)
   Genes: BD16_RS00150

Genes: BD16_RS06960, BD16_RS21795, BD16_RS00150

Subsystem: Cholesterol metabolism